One subsystem of Model Exported from COBRA Toolbox (emilpaulitz/PCM), a genome-scale metabolic model of an organism or community that the file does not name: 4 reactions and 35 genes.

- H2O, water + H+, proton + Nicotinamide => Ammonia + Nicotinate in the chloroplast. nicotinamide amidohydrolase (EC 3.5.1.19), encoded by GRMZM2G022192_T01.CDS or GRMZM5G819320_T01.CDS or GRMZM2G022192_T03.CDS or GRMZM5G819320_T02.CDS or GRMZM2G022192_T02.CDS or GRMZM2G443495_T02.CDS or GRMZM2G053466_T07.CDS or GRMZM2G169087_T01.CDS or GRMZM2G117614_T01.CDS or GRMZM2G053466_T08.CDS or GRMZM2G117614_T04.CDS or GRMZM2G111309_T01.CDS or GRMZM2G053466_T04.CDS or GRMZM2G443495_T04.CDS or GRMZM2G443495_T05.CDS or GRMZM2G159542_T02.CDS or GRMZM2G117614_T03.CDS or GRMZM2G443495_T01.CDS or GRMZM2G053466_T03.CDS or GRMZM2G159542_T01.CDS or GRMZM2G053466_T01.CDS or GRMZM2G053466_T02.CDS or GRMZM2G103825_T01.CDS or GRMZM2G023023_T01.CDS or GRMZM2G053466_T06.CDS or GRMZM2G443495_T03.CDS or GRMZM2G117614_T02.CDS or GRMZM2G053466_T05.CDS. Evidence and GPR from Uniprot or BRENDA
- H2O, water + Adenosine 5-triphosphate + 5-Phosphoribosyl 1-pyrophosphate + Nicotinate => Adenosine 5-diphosphate + Orthophosphate + Diphosphate, Pyrophosphate + H+, proton + Nicotinic acid ribonucleotide in the chloroplast. 5-phospho-alpha-D-ribose 1-diphosphate:nicotinate ligase (ADP, diphosphate-forming) (EC 6.3.4.21), encoded by Potri.007G045400 or Potri.005G139800. Evidence and GPR from Uniprot or BRENDA
- Adenosine 5-triphosphate + H+, proton + Nicotinic acid ribonucleotide => Diphosphate, Pyrophosphate + Deamino-NAD+ in the chloroplast. ATP:nicotinamide-nucleotide adenylyltransferase (EC 2.7.7.1, 2.7.7.18), encoded by Potri.005G032300 or Potri.013G021900 or Potri.T047200. Evidence and GPR from Uniprot or BRENDA
- H2O, water + Adenosine 5-triphosphate + Glutamine + Deamino-NAD+ => NAD+ + Diphosphate, Pyrophosphate + Adenosine 5-monophosphate + Glutamate + H+, proton in the chloroplast. deamido-NAD+:L-glutamine amido-ligase (AMP-forming) (EC 6.3.5.1), encoded by Potri.003G143700 or Potri.001G087400. Evidence and GPR from Uniprot or BRENDA

Genes: GRMZM2G022192_T01.CDS, GRMZM5G819320_T01.CDS, GRMZM2G022192_T03.CDS, GRMZM5G819320_T02.CDS, GRMZM2G022192_T02.CDS, GRMZM2G443495_T02.CDS, GRMZM2G053466_T07.CDS, GRMZM2G169087_T01.CDS, GRMZM2G117614_T01.CDS, GRMZM2G053466_T08.CDS, GRMZM2G117614_T04.CDS, GRMZM2G111309_T01.CDS, GRMZM2G053466_T04.CDS, GRMZM2G443495_T04.CDS, GRMZM2G443495_T05.CDS, GRMZM2G159542_T02.CDS, GRMZM2G117614_T03.CDS, GRMZM2G443495_T01.CDS, GRMZM2G053466_T03.CDS, GRMZM2G159542_T01.CDS, GRMZM2G053466_T01.CDS, GRMZM2G053466_T02.CDS, GRMZM2G103825_T01.CDS, GRMZM2G023023_T01.CDS, GRMZM2G053466_T06.CDS, GRMZM2G443495_T03.CDS, GRMZM2G117614_T02.CDS, GRMZM2G053466_T05.CDS, Potri.003G143700, Potri.001G087400, Potri.007G045400, Potri.005G139800, Potri.005G032300, Potri.013G021900, Potri.T047200

Subsystem: MetaCyc:NAD salvage pathway V (PNC V cycle)